One subsystem of output_pathwaytools_UTI89 (PaulineGHG/aucomana), a genome-scale metabolic model of an organism or community that the file does not name: 4 reactions and 3 genes.

1. bifunctional AICAR formyltransferase/IMP cyclohydrolase
   IMP + H2O <=> 5-formamido-1-(5-phospho-D-ribosyl)-imidazole-4-carboxamide  (cytosol)
   Genes: UTI89_C3814

2. bifunctional AICAR formyltransferase/IMP cyclohydrolase
   an N10-formyltetrahydrofolate + 5-amino-1-(5-phospho-D-ribosyl)imidazole-4-carboxamide <=> a tetrahydrofolate + 5-formamido-1-(5-phospho-D-ribosyl)-imidazole-4-carboxamide  (cytosol)
   Genes: UTI89_C3814

3. phosphoribosylaminoimidazole-succinocarboxamide synthetase
   ATP + L-aspartate + 5-amino-1-(5-phospho-D-ribosyl)imidazole-4-carboxylate => H+ + ADP + phosphate + 5'-phosphoribosyl-4-(N-succinocarboxamide)-5-aminoimidazole  (cytosol)
   Genes: UTI89_C2803

4. adenylosuccinate lyase
   5'-phosphoribosyl-4-(N-succinocarboxamide)-5-aminoimidazole <=> 5-amino-1-(5-phospho-D-ribosyl)imidazole-4-carboxamide + fumarate  (cytosol)
   Genes: UTI89_C1260

Genes: UTI89_C1260, UTI89_C3814, UTI89_C2803

Subsystem: inosine-5'-phosphate biosynthesis I